One subsystem of Gut microbiome atlas model msp_0522, a genome-scale metabolic model of Anaerotruncus colihominis (metagenomic species pangenome msp_0522): 13 reactions.
The model file names no subsystems; reactions are grouped by the subsystem or pathway that their identifiers have in BiGG, VMH, KEGG or MetaCyc, so a group may be only a fragment of its pathway.

- ATP + Glycerone → ADP + Glycerone-phosphate in the cytosol. ATP:glycerone phosphotransferase (EC 2.7.1.29), no gene assigned.
- NADH + H+ + Glycerone → NAD + Glycerol in the cytosol. Glycerol:NAD+ oxidoreductase (EC 1.1.1.6), no gene assigned.
- ATP + Glycerol → ADP + Glycerol-3-phosphate in the cytosol. ATP:glycerol 3-phosphotransferase (EC 2.7.1.30), no gene assigned.
- Glycerol-3-phosphate + Acyl-CoA → CoA + 1-Acyl-sn-glycerol 3-phosphate in the cytosol. acyl-CoA:sn-glycerol-3-phosphate 1-O-acyltransferase (EC 2.3.1.15), no gene assigned.
- 1-Acyl-sn-glycerol 3-phosphate + Acyl-CoA → CoA + 1,2-diacyl-sn-glycerol 3-phosphate in the cytosol. 1-acylglycerol-3-phosphate O-acyltransferase (EC 2.3.1.51), no gene assigned.
- NADH + H+ + D-Glyceraldehyde → NAD + Glycerol in the cytosol. Glycerol:NAD+ oxidoreductase (EC 1.1.1.1, 1.1.1.2, 1.1.1.21, 1.1.1.72), no gene assigned.
- NADPH + H+ + D-Glyceraldehyde → NADP + Glycerol in the cytosol. Glycerol:NADP+ oxidoreductase (EC 1.1.1.1, 1.1.1.2, 1.1.1.21, 1.1.1.72), no gene assigned.
- H2O + Glyceride → Carboxylic acid + H+ + Glycerol in the cytosol. Glycerol-ester acylhydrolase (EC 3.1.1.23, 3.1.1.79), no gene assigned.
- H2O + DGDG → Galactose + MGDG in the cytosol. Digalactosyl-diacylglycerol galactohydrolase (EC 3.2.1.22), no gene assigned.
- ATP + 1,2-Diacyl-sn-glycerol → ADP + 1,2-diacyl-sn-glycerol 3-phosphate in the cytosol. ATP:1,2-diacylglycerol 3-phosphotransferase (EC 2.7.1.107), no gene assigned.
- UDP-glucose + 1,2-Diacyl-sn-glycerol ⇌ UDP + Glcbeta1->3acyl2Gro in the cytosol. UDPglucose:1,2-diacylglycerol 3-D-glucosyltransferase (EC 2.4.1.157), no gene assigned.
- UDP-glucose + Glcbeta1->3acyl2Gro ⇌ UDP + Diglucosyl-diacylglycerol in the cytosol. Diglucosyl diacylglycerol synthase (EC 2.4.1.-), no gene assigned.
- Phosphatidylglycerol + Diglucosyl-diacylglycerol ⇌ 1,2-Diacyl-sn-glycerol + Glycerophosphoglycoglycerolipid in the cytosol. Phosphatidylglycerol:membrane-derived-oligosaccharide-D-glucose (EC 2.7.8.20), no gene assigned.

Subsystem: Glycerolipid metabolism